AGORA2 Escherichia coli 90 2281: N-glycan degradation
Organism: Escherichia coli 90 2281
8 reactions and 9 genes.

reaction | equation | compartment | EC | gene rule | PMID
ANANBGANANT: CMP-N-acetylneuraminate:alpha-N-acetylneuraminyl-2,3-beta-D-galactoside alpha-2,8-N-acetylneuraminyltransferase | CMP-N-acetyl-beta-neuraminate(2-) + alpha-N-acetylneuraminosyl-(2->3)-beta-D-galactosyl-(1->4)-beta-D-glucosylceramide(1-) ⇌ CMP + GD3 + H+ | cytosol | - | WP_000347215.1 or BC09_RS21320 | -
ANANGAANT: CMP-N-acetylneuraminate:alpha-N-acetylneuraminyl-2,3-beta-D-galactoside alpha-2,8-N-acetylneuraminyltransferase | alpha-N-Acetylneuraminyl-2,3-beta-D-galactosyl-R + CMP-N-acetyl-beta-neuraminate(2-) ⇌ alpha-N-Acetylneuraminyl-2,8-alpha-N-acetylneuraminyl-2,3-beta-D- galactosyl-R + CMP + H+ | cytosol | - | WP_000347215.1 or BC09_RS21320 | -
ANH: Acylneuraminyl hydrolase | N-acetylneuraminate + GT1b ⇌ GQ1 + H2O | cytosol | - | WP_000871478.1 | -
ANMNLH: Acylneuraminyl hydrolase | N-acetylneuraminate + D-galactosyl-N-acylsphingosine + H+ ⇌ N-Acetylneuraminyl-Galactosylceramide + H2O | cytosol | - | WP_000871478.1 | -
BGALPPH: beta-L-galactose-1-phosphate phosphohydrolase | D-galactopyranose 1-phosphate + H2O ⇌ L-Galactose + phosphate | cytosol | - | WP_001302045.1 | -
DCLMPDOH: Dolichyl-beta-D-mannosyl-phosphate dolichylphosphohydrolase | Dolichyl phosphate D-mannose, human liver homolog + 10 H2O ⇌ dolichyl phosphate(2-) + 10 H+ + 10 D-Mannose | cytosol | - | WP_001302384.1 | -
GAGDGGCGH: D-Galactosyl-N-acetyl-D-galactosaminyl-(N-acetylneuraminyl)-D- galactosyl-D-glucosylceramide galactohydrolase | ganglioside GM1 + H2O ⇌ N-Acetyl-D-galactosaminyl-1,4-beta-N-acetylneuraminyl-2,3-alpha-D- galactosyl-1,4-beta-D-glucosylceramide + D-Galactose | cytosol | - | WP_000177948.1 or BC09_RS21705 | -
GALGGT: UDP-alpha-D-galactose:D-galactosyl-(1->4)-beta-D-glucosyl-R 3-beta-galactosyltransferase | D-Galactosyl-1,4-beta-D-glucosyl-R + UDP-D-galactose(2-) ⇌ D-Galactosyl-1,3-beta-D-galactosyl-1,4-beta-D-glucosyl-R + H+ + UDP | cytosol | - | WP_000139661.1 or BC09_RS22680 | -